# De Novo Triacylglycerol Biosynthesis TG(10:0/i-13:0/i-13:0) (SMP0108853, PW109896)

Organism: Bos taurus
Category: Metabolic

## Description
A triglyceride (TG, triacylglycerol, TAG, or triacylglyceride) is an ester derived from glycerol and three fatty acids. Triglycerides are the main constituents of body fat in humans and other animals, as well as vegetable fat. They are also present in the blood to enable the bidirectional transference of adipose fat and blood glucose from the liver, and are a major component of human skin oils (Wikipedia). De novo biosynthesis of triglycerides is also known as the phosphatidic acid pathway, and it is mainly associated with the liver and adipose tissue. All membrane-localized enzymes are coloured dark green in the image. First, dihydroxyacetone phosphate (or glycerone phosphate) from glycolysis is used by the cytosolic enzyme glycerol-3-phosphate dehydrogenase [NAD(+)] to synthesize sn-glycerol 3-phosphate. Second, the mitochondrial outer membrane enzyme glycerol-3-phosphate acyltransferase esterifies an acyl-group to the sn-1 position of sn-glycerol 3-phosphate to form 1-acyl-sn-glycerol 3-phosphate (lysophosphatidic acid or LPA). The next three steps are localized to the endoplasmic reticulum membrane. The enzyme 1-acyl-sn-glycerol-3-phosphate acyltransferase converts LPA into phosphatidic acid (1,2-diacyl-sn-glycerol 3-phosphate) by esterifying an acyl-group to the sn-2 position of the glycerol backbone. Next, magnesium-dependent phosphatidate phosphatase catalyzes the conversion of phosphatidic acid into diacylglycerol. Last, the enzyme diacylglycerol O-acyltransferase synthesizes triacylglycerol from diacylglycerol and a fatty acyl-CoA.

## Reactions
1. NADH + Dihydroxyacetone phosphate + Hydrogen Ion => NAD + Glycerol 3-phosphate; catalyst: Glycerol-3-phosphate dehydrogenase [NAD(+)], cytoplasmic (GPD1)
2. Decanoyl-CoA + Glycerol 3-phosphate => Coenzyme A + LPA(10:0/0:0); catalyst: Dihydroxyacetone phosphate acyltransferase (GNPAT)
3. Transport: LPA(10:0/0:0) [Mitochondrial Outer Membrane] => LPA(10:0/0:0) [Endoplasmic Reticulum Membrane]
4. LPA(10:0/0:0) + Isotridecanoyl-CoA => Coenzyme A + PA(10:0/i-13:0); catalyst: 1-acyl-sn-glycerol-3-phosphate acyltransferase alpha (AGPAT1)
5. Water + PA(10:0/i-13:0) => DG(10:0/i-13:0/0:0) + Phosphate; catalyst: Lipin 1 (LPIN1)
6. DG(10:0/i-13:0/0:0) + Isotridecanoyl-CoA => Coenzyme A + TG(10:0/i-13:0/i-13:0); catalyst: Diacylglycerol O-acyltransferase 1 (DGAT1)

## Linked pathways
Glycolysis via Dihydroxyacetone phosphate

## Proteins
Glycerol-3-phosphate dehydrogenase [NAD(+)], cytoplasmic (GPD1, Q5EA88); Dihydroxyacetone phosphate acyltransferase (GNPAT, A4IF87); Lipin 1 (LPIN1, E1BPE8); Diacylglycerol O-acyltransferase 1 (DGAT1, Q8MK44); 1-acyl-sn-glycerol-3-phosphate acyltransferase alpha (AGPAT1, Q95JH2)

## Metabolites
Coenzyme A; DG(10:0/i-13:0/0:0); Decanoyl-CoA; Dihydroxyacetone phosphate; Glycerol 3-phosphate; Hydrogen Ion; Isotridecanoyl-CoA; LPA(10:0/0:0); NAD; NADH; PA(10:0/i-13:0); Phosphate; TG(10:0/i-13:0/i-13:0); Water